L-cysteine biosynthesis III (from L-homocysteine) in Treponema bryantii NK4A124
Subsystem of Treponema_bryantii_NK4A124_[TrebryNK4A124_FD]-draft (thh32/MiMiC2), a genome-scale metabolic model of Treponema bryantii NK4A124. It holds 6 reactions and 3 genes.

- H2O + Cystathionine => NH3 + 2-Oxobutyrate + L-Cysteine in the cytosol. L-cystathionine cysteine-lyase (deaminating; 2-oxobutanoate-forming) (EC 4.4.1.1, 4.2.1.15), encoded by scaffold00004_261144_259882 or scaffold00008_64523_63450.
- H2O + L-Cysteine => H+ + Pyruvate + NH3 + H2S in the cytosol. L-Cysteine hydrogen-sulfide-lyase (deaminating; pyruvate-forming) (EC 4.4.1.1, 4.2.1.15), encoded by scaffold00004_261144_259882 or scaffold00008_64523_63450 or scaffold00008_61038_59866.
- H2O + L-Cystine <=> Pyruvate + NH3 + Thiocysteine in the cytosol. L-Cystine L-Cysteine-lyase (deaminating) (EC 4.4.1.1, 4.2.1.15), encoded by scaffold00004_261144_259882 or scaffold00008_64523_63450 or scaffold00008_61038_59866.
- H2O + Selenomethionine <=> NH3 + 2-Oxobutyrate + Methaneselenol in the cytosol. Selenomethionine methanethiol-lyase (deaminating) (EC 4.4.1.1, 4.2.1.15), encoded by scaffold00004_261144_259882 or scaffold00008_64523_63450.
- H2O + Selenocystathionine <=> NH3 + 2-Oxobutyrate + Selenocysteine in the cytosol. Selenocystathionine Lysteine-lyase (deaminating) (EC 4.4.1.1, 4.2.1.15), encoded by scaffold00004_261144_259882 or scaffold00008_64523_63450.
- H2O + 2-Aminobut-2-enoate => NH3 + 2-Oxobutyrate in the cytosol. 2-Aminobut-2-enoate aminohydrolase (spontaneous) (EC 4.4.1.1, 4.2.1.15), encoded by scaffold00004_261144_259882 or scaffold00008_64523_63450.